Path2Models BMID000000141307: Tyrosine metabolism
Organism: Isoptericola variabilis (strain 225)
21 reactions and 18 genes.
The model assigns no subsystems; reactions are grouped by the KEGG pathway of their KEGG reaction, so a group may be only a fragment of its pathway. Arrows are two-way because the pipeline did not curate directions.

- 2 H(+) + succinate(2-) + NADPH ⇌ 4-oxobutanoate + H2O + NADP(+) in the intracellular. Succinate-semialdehyde:NADP+ oxidoreductase (EC 1.2.1.16, 1.2.1.79), encoded by Isova_0723 or Isova_1232 or Isova_1932 or MetaCyc_GI39_1969_MONOMER or MetaCyc_GI39_735_MONOMER. KEGG R00714.
- H(+) + H(+) + (3E)-5-oxopent-3-ene-1,2,5-tricarboxylate + NADPH ⇌ 5-Carboxymethyl-2-hydroxymuconic semialdehyde + H2O + NADP(+) in the intracellular. 5-carboxymethyl-2-hydroxymuconic-semialdehyde:NADP+ oxidoreductase (EC 1.1.1.312, 1.2.1.45), encoded by Isova_1679. KEGG R04419.
- 2 H(+) + NADH(2-) + (3E)-5-oxopent-3-ene-1,2,5-tricarboxylate ⇌ 5-Carboxymethyl-2-hydroxymuconic semialdehyde + H2O + NAD(+) in the intracellular. 5-carboxymethyl-2-hydroxymuconic-semialdehyde:NAD+ oxidoreductase (EC 1.1.1.312, 1.2.1.45, 1.2.1.60), encoded by Isova_1679. KEGG R04418.
- 2 H(+) + NADH(2-) + succinate(2-) ⇌ 4-oxobutanoate + H2O + NAD(+) in the intracellular. Succinate-semialdehyde:NAD+ oxidoreductase (EC 1.2.1.16, 1.2.1.24), encoded by Isova_0723 or Isova_1232 or Isova_1932 or MetaCyc_GI39_1253_MONOMER or MetaCyc_GI39_1969_MONOMER. KEGG R00713.
- 3,4-dihydroxyphenylethyleneglycol + NAD(+) ⇌ H(+) + NADH(2-) + 3,4-dihydroxymandelaldehyde in the intracellular. 3,4-dihydroxyphenylethyleneglycol:NAD+ oxidoreductase (EC 1.1.1.1), encoded by Isova_1110 or MetaCyc_GI39_1131_MONOMER. KEGG R04880.
- H(+) + H2O + dioxygen + noradrenaline ⇌ H(+) + NH4(+) + 3,4-dihydroxymandelaldehyde + hydrogen peroxide in the intracellular. 4-[(1R)-2-Amino-1-hydroxyethyl]-1,2-benzenediol:oxygen oxidoreductase(deaminating)(flavin-containing) (EC 1.4.3.4), encoded by Isova_0719. KEGG R02532.
- H2O + R-adrenaline + dioxygen ⇌ 3,4-dihydroxymandelaldehyde + hydrogen peroxide + methylammonium in the intracellular. 4-[(1R)-1-Hydroxy-2-(methylamino)ethyl]-1,2-benzenediol:oxygen oxidoreductase(deaminating)(flavin-containing) (EC 1.4.3.4), encoded by Isova_0719. KEGG R02919.
- H(+) + H2O + dioxygen + Metanephrine ⇌ H(+) + 3-methoxy-4-hydroxyphenylglycolaldehyde + hydrogen peroxide + methylammonium in the intracellular. L-Metanephrine:oxygen oxidoreductase (deaminating) (flavin-containing) (EC 1.4.3.4), encoded by Isova_0719. KEGG R04894.
- H2O + dioxygen + L-Normetanephrine ⇌ NH4(+) + 3-methoxy-4-hydroxyphenylglycolaldehyde + hydrogen peroxide in the intracellular. L-Normetanephrine:oxygen oxidoreductase (deaminating) (copper-containing) (EC 1.4.3.4), encoded by Isova_0719. KEGG R04893.
- H2O + dopamine + dioxygen ⇌ 3,4-dihydroxyphenylacetaldehyde + NH4(+) + hydrogen peroxide in the intracellular. 4-(2-Aminoethyl)-1,2-benzenediol:oxygen oxidoreductase(deaminating)(flavin-containing) (EC 1.4.3.21, 1.4.3.4, 1.4.3.6, 1.4.9.2), encoded by Isova_0719. KEGG R04300.
- H2O + 3-methoxytyramine + dioxygen ⇌ NH4(+) + hydrogen peroxide + (4-hydroxy-3-methoxyphenyl)acetaldehyde in the intracellular. 3-Methoxytyramine:oxygen oxidoreductase (deaminating) (copper-containing) (EC 1.4.3.4), encoded by Isova_0719. KEGG R04890.
- H2O + dioxygen + tyramine ⇌ NH4(+) + hydrogen peroxide + (4-hydroxyphenyl)acetaldehyde in the intracellular. Tyramine:oxygen oxidoreductase(deaminating)(flavin-containing) (EC 1.4.3.21, 1.4.3.22, 1.4.3.4, 1.4.3.6, 1.4.9.2), encoded by Isova_0719. KEGG R02382.
- H(+) + NADH(2-) + (4-hydroxyphenyl)acetaldehyde ⇌ 2-(4-hydroxyphenyl)ethanol + NAD(+) in the intracellular. 4-Hydroxyphenylethanol:NAD+ oxidoreductase (EC 1.1.1.1, 1.1.1.90), encoded by MetaCyc_GI39_1131_MONOMER. KEGG R04304.
- H(+) + H2O + dioxygen + L-tyrosine zwitterion ⇌ H(+) + NH4(+) + 3-(4-hydroxyphenyl)pyruvate + hydrogen peroxide in the intracellular. L-Tyrosine:oxygen oxidoreductase (deaminating) (EC 1.4.3.2), encoded by Isova_0244 or Isova_1314. KEGG R00729.
- 2-oxoglutarate + L-tyrosine zwitterion ⇌ 3-(4-hydroxyphenyl)pyruvate + L-glutamate in the intracellular. L-tyrosine:2-oxoglutarate aminotransferase (EC 2.6.1.1, 2.6.1.5, 2.6.1.57, 2.6.1.9), encoded by Isova_0244 or Isova_1314. KEGG R00734.
- pyruvate + L-tyrosine zwitterion ⇌ 3-(4-hydroxyphenyl)pyruvate + L-alanine zwitterion in the intracellular. L-tyrosine:pyruvate aminotransferase (EC 2.6.1.58), encoded by Isova_0244 or Isova_1314. KEGG R09254.
- 4-oxobutanoate + pyruvate ⇌ 4-hydroxy-2-ketopimelate in the intracellular. 4-hydroxy-2-oxo-heptandioate succinate semialdehyde-lyase (pyruvate-forming) (EC 4.1.2.-, 4.1.2.n4), encoded by Isova_1682. KEGG R01645, R01647.
- 2-oxohept-3-enedioate + H2O ⇌ 4-hydroxy-2-ketopimelate in the intracellular. R04895 (EC 4.2.1.-), encoded by Isova_1681. KEGG R04895, R06897.
- H2O + 2-Oxohept-3-enedioate ⇌ 4-hydroxy-2-ketopimelate in the intracellular. R04131 (EC 4.2.1.-), encoded by Isova_1681. KEGG R04131, R04132.
- 3-maleylpyruvate ⇌ 3-fumarylpyruvate in the intracellular. 3-Maleylpyruvate cis-trans-isomerase (EC 5.2.1.2, 5.2.1.4), encoded by Isova_2020. KEGG R03868.
- H(+) + S-adenosyl-L-homocysteine + Hordenine ⇌ S-adenosyl-L-methionine + N-methyltyraminium in the intracellular. R03943 (EC 2.1.1.-), encoded by Isova_1399 or Isova_1776 or Isova_2789. KEGG R03943.

Genes: Isova_0723, Isova_1232, Isova_1932, MetaCyc_GI39_1253_MONOMER, MetaCyc_GI39_1969_MONOMER, MetaCyc_GI39_735_MONOMER, Isova_0719, Isova_1110, MetaCyc_GI39_1131_MONOMER, Isova_2020, Isova_1681, Isova_1682, Isova_1679, Isova_0244, Isova_1314, Isova_1399, Isova_1776, Isova_2789